C_scindens_ATCC35704 (cumbof/muODE): 4-hydroxyphenylpyruvate biosynthesis
Organism: an organism or community that the file does not name
12 reactions and 4 genes.

1. methionine aminotransferase (rxn11208_c0), EC 2.6.1.1, 2.6.1.57, 2.6.1.5, 2.6.1.27
   L-Tyrosine + 4-methylthio 2-oxobutyrate ⇌ L-Methionine + p-hydroxyphenylpyruvate  (cytosol)
   Genes: CP036170_1_2273 or CP036170_1_3108 or CP036170_1_359 or CP036170_1_887

2. 2-keto-4-methylthiobutyrate transamination (rxn05108_c0), EC 2.6.1.1, 2.6.1.57, 2.6.1.27
   L-Glutamate + 4-methylthio 2-oxobutyrate ⇌ 2-Oxoglutarate + L-Methionine  (cytosol)
   Genes: CP036170_1_2273 or CP036170_1_3108 or CP036170_1_359 or CP036170_1_887

3. L-Aspartate:2-oxoglutarate aminotransferase (rxn00260_c0), EC 2.6.1.1, 2.6.1.57, 2.6.1.27
   2-Oxoglutarate + L-Aspartate ⇌ L-Glutamate + Oxaloacetate  (cytosol)
   Genes: CP036170_1_2273 or CP036170_1_3108 or CP036170_1_359 or CP036170_1_887

4. L-Tryptophan:2-oxoglutarate aminotransferase (rxn00483_c0), EC 2.6.1.1, 2.6.1.57, 2.6.1.27
   2-Oxoglutarate + L-Tryptophan ⇌ L-Glutamate + Indolepyruvate  (cytosol)
   Genes: CP036170_1_2273 or CP036170_1_3108 or CP036170_1_359 or CP036170_1_887

5. L-Phenylalanine:2-oxoglutarate aminotransferase (rxn00493_c0), EC 2.6.1.1, 2.6.1.57, 2.6.1.27
   2-Oxoglutarate + L-Phenylalanine ⇌ L-Glutamate + Phenylpyruvate  (cytosol)
   Genes: CP036170_1_2273 or CP036170_1_3108 or CP036170_1_359 or CP036170_1_887

6. L-Tyrosine:2-oxoglutarate aminotransferase (rxn00527_c0), EC 2.6.1.1, 2.6.1.57, 2.6.1.27
   2-Oxoglutarate + L-Tyrosine ⇌ L-Glutamate + p-hydroxyphenylpyruvate  (cytosol)
   Genes: CP036170_1_2273 or CP036170_1_3108 or CP036170_1_359 or CP036170_1_887

7. L-Cysteine:2-oxoglutarate aminotransferase (rxn00647_c0), EC 2.6.1.1, 2.6.1.57, 2.6.1.27
   2-Oxoglutarate + L-Cysteine ⇌ L-Glutamate + Mercaptopyruvate  (cytosol)
   Genes: CP036170_1_2273 or CP036170_1_3108 or CP036170_1_359 or CP036170_1_887

8. L-Cysteate:2-oxoglutarate aminotransferase (rxn01757_c0), EC 2.6.1.1, 2.6.1.57, 2.6.1.27
   2-Oxoglutarate + L-Cysteate ⇌ L-Glutamate + 3-Sulfopyruvate  (cytosol)
   Genes: CP036170_1_2273 or CP036170_1_3108 or CP036170_1_359 or CP036170_1_887

9. 3-Sulfino-L-alanine:2-oxoglutarate aminotransferase (rxn01906_c0), EC 2.6.1.1, 2.6.1.57, 2.6.1.27
   2-Oxoglutarate + 3-Sulfinoalanine ⇌ L-Glutamate + 3-Sulfinopyruvate  (cytosol)
   Genes: CP036170_1_2273 or CP036170_1_3108 or CP036170_1_359 or CP036170_1_887

10. 5-Hydroxy-L-tryptophan:2-oxoglutarate aminotransferase (rxn01947_c0), EC 2.6.1.1, 2.6.1.57, 2.6.1.27
   2-Oxoglutarate + 5-Hydroxy-L-tryptophan ⇌ L-Glutamate + 5-Hydroxyindolepyruvate  (cytosol)
   Genes: CP036170_1_2273 or CP036170_1_3108 or CP036170_1_359 or CP036170_1_887

11. L-erythro-4-Hydroxyglutamate:2-oxoglutarate aminotransferase (rxn15507_c0), EC 2.6.1.1, 2.6.1.57, 2.6.1.27
   2-Oxoglutarate + (2S,4R)-2-amino-4-hydroxypentanedioate ⇌ L-Glutamate + (2R)-2-hydroxy-4-oxopentanedioate  (cytosol)
   Genes: CP036170_1_2273 or CP036170_1_3108 or CP036170_1_359 or CP036170_1_887

12. L-arogenate:2-oxoglutarate aminotransferase (rxn01270_c0), EC 2.6.1.1, 2.6.1.57, 2.6.1.27
   Oxaloacetate + Pretyrosine ⇌ L-Aspartate + Prephenate  (cytosol)
   Genes: CP036170_1_2273 or CP036170_1_3108 or CP036170_1_359 or CP036170_1_887